A KEGG organism pathway
Organism: Staphylococcus lugdunensis N920143 (Prokaryotes > Bacteria > Bacilli > Staphylococcus)
Projected from a reference pathway through KEGG orthologs, so not all of it need apply to this organism.

## Reaction sequence 1
1. trans,trans-Farnesyl diphosphate => Presqualene diphosphate. 2 trans,trans-Farnesyl diphosphate <=> Diphosphate + Presqualene diphosphate (R00702, EC 2.5.1.96). Catalysed by 4,4'-diapophytoene synthase: crtM (SLUG_01850).
2. Presqualene diphosphate => 4,4'-Diapophytoene. Presqualene diphosphate <=> 4,4'-Diapophytoene + Diphosphate (R09793, EC 2.5.1.96). Catalysed by 4,4'-diapophytoene synthase: crtM.
3. 4,4'-Diapophytoene => 4,4'-Diaponeurosporene. 4,4'-Diapophytoene + 3 FAD <=> 4,4'-Diaponeurosporene + 3 FADH2 (R07653, EC 1.3.8.2). Catalysed by 4,4'-diapophytoene desaturase: crtN (SLUG_01860).
4. 4,4'-Diaponeurosporene => 4,4'-Diaponeurosporen-4-al. 4,4'-Diaponeurosporene + 2 Reduced acceptor + 2 Oxygen <=> 4,4'-Diaponeurosporen-4-al + 2 Acceptor + 3 H2O (R09727, EC 1.14.99.44). Catalysed by diapolycopene oxygenase: SLUG_01830.
5. 4,4'-Diaponeurosporen-4-al => 4,4'-Diaponeurosporenic acid. 4,4'-Diaponeurosporen-4-al + Reduced acceptor + Oxygen <=> 4,4'-Diaponeurosporenic acid + Acceptor + H2O (R09728, EC 1.2.99.-). Catalysed by 4,4'-diapolycopenoate synthase / 4,4'-diaponeurosporenal dehydrogenase: SLUG_10460; diapolycopene oxygenase: SLUG_01830.
6. 4,4'-Diaponeurosporenic acid <=> Glucosyl-4,4'-diaponeurosporenoate (R07655, EC 2.4.1.-). Catalysed by 4,4'-diaponeurosporenoate glycosyltransferase: SLUG_01840.
7. Glucosyl-4,4'-diaponeurosporenoate <=> Staphyloxanthin (R07656, EC 2.3.1.-). Catalysed by glycosyl-4,4'-diaponeurosporenoate acyltransferase: SLUG_01820.

## Further reactions
* 4,4'-Diaponeurosporene => 4,4'-Diaponeurosporenic acid. 4,4'-Diaponeurosporene + 3 Reduced acceptor + 3 Oxygen <=> 4,4'-Diaponeurosporenic acid + 3 Acceptor + 4 H2O (R07654). Catalysed by diapolycopene oxygenase: SLUG_01830.
* 4,4'-Diaponeurosporene => 4,4'-Diapolycopene. 4,4'-Diaponeurosporene + FAD <=> 4,4'-Diapolycopene + FADH2 (R09746, EC 1.3.8.2). Catalysed by 4,4'-diapophytoene desaturase: crtN.
* 4,4'-Diapolycopene => 4,4'-Diapolycopenedial. 4,4'-Diapolycopene + 4 Reduced acceptor + 4 Oxygen <=> 4,4'-Diapolycopenedial + 4 Acceptor + 6 H2O (R09671, EC 1.14.99.44). Catalysed by diapolycopene oxygenase: SLUG_01830.
* 4,4'-Diapolycopenedial => 4,4'-Diapolycopene-4,4'-dioate. 4,4'-Diapolycopenedial + 2 H2O + 2 Acceptor <=> 4,4'-Diapolycopene-4,4'-dioate + 2 Reduced acceptor (R11914, EC 1.2.99.10). Catalysed by 4,4'-diapolycopenoate synthase / 4,4'-diaponeurosporenal dehydrogenase: SLUG_10460.

This pathway is Carotenoid biosynthesis - Staphylococcus lugdunensis N920143.
KEGG pathway sln00906
Class: Metabolism > Metabolism of terpenoids and polyketides

## Modules complete in this genome
* Staphyloxanthin biosynthesis, bacteria, farnesyl-PP => staphyloxanthin (M01038)
